AGORA2 Clostridium innocuum 2959: Fatty acid oxidation
Organism: Clostridium innocuum 2959
8 reactions and 6 genes.

1. acetyl-CoA C-acyltransferase (butanoyl-CoA) (r), EC 2.3.1.16
   Acetyl-CoA + Butanoyl-CoA <=> 3-Oxohexanoyl-CoA + CoA  (cytosol)
   Genes: (g.32468.CDS.4496 or g.32468.CDS.4296) or (g.32468.CDS.4296 or g.32468.CDS.4496)

2. acetyl-CoA C-acyltransferase (hexanoyl-CoA) (r), EC 2.3.1.16
   Acetyl-CoA + Hexanoyl-CoA (n-C6:0CoA) <=> 3-Oxooctanoyl-CoA + CoA  (cytosol)
   Genes: g.32468.CDS.4496 or g.32468.CDS.4296

3. acetyl-CoA C-acyltransferase (octanoyl-CoA) (r), EC 2.3.1.16
   Acetyl-CoA + Octanoyl-CoA (n-C8:0CoA) <=> 3-Oxodecanoyl-CoA + CoA  (cytosol)
   Genes: g.32468.CDS.4296 or g.32468.CDS.4496

4. acetyl-CoA C-acyltransferase (decanoyl-CoA) (r), EC 2.3.1.16
   Acetyl-CoA + Decanoyl-CoA (n-C10:0CoA) <=> 3-Oxododecanoyl-CoA + CoA  (cytosol)
   Genes: g.32468.CDS.4496 or g.32468.CDS.4296

5. acetyl-CoA C-acyltransferase (dodecanoyl-CoA) (r), EC 2.3.1.16
   Acetyl-CoA + Dodecanoyl-CoA (n-C12:0CoA) <=> 3-Oxotetradecanoyl-CoA + CoA  (cytosol)
   Genes: g.32468.CDS.4296 or g.32468.CDS.4496

6. acetyl-CoA C-acyltransferase (tetradecanoyl-CoA) (r), EC 2.3.1.16
   Acetyl-CoA + Tetradecanoyl-CoA (n-C14:0CoA) <=> 3-oxopalmitoyl-CoA(4-) + CoA  (cytosol)
   Genes: g.32468.CDS.4496 or g.32468.CDS.4296

7. Acetyl Coenzyme A Acp Transacylase, EC 2.3.1.38
   acyl carrier protein + Acetyl-CoA <=> Acetyl-ACP + CoA  (cytosol)
   Genes: (g.32468.CDS.4149 or g.32468.CDS.4000) and g.32468.CDS.4231

8. Malonyl Coenzyme A-Acp Transacylase, EC 2.3.1.85
   acyl carrier protein + Malonyl-CoA <=> CoA + Malonyl-[acyl-carrier protein]  (cytosol)
   Genes: g.32468.CDS.4988